Path2Models BMID000000140566: Insect hormone biosynthesis
Organism: Bos taurus
1 reaction and 2 genes.
The model assigns no subsystems; reactions are grouped by the KEGG pathway of their KEGG reaction, so a group may be only a fragment of its pathway. Arrows are two-way because the pipeline did not curate directions.

reaction | equation | compartment | EC | gene rule | PMID
MNXR1552_i: Cholesterol:NADP+ delta7-oxidoreductase | H(+) + NADPH + cholesta-5,7-dien-3beta-ol ⇌ cholesterol + NADP(+) | intracellular | 1.3.1.21 | DHCR7 or MetaCyc_514745_MONOMER | -